Reduced_model_CF_ZeLa_P8_Bio147 (LewisLabUCSD/iCHO3K): NUCLEOTIDE SALVAGE PATHWAY
Organism: an organism or community that the file does not name
3 reactions and 2 genes.

1. adenine phosphoribosyltransferase, EC 2.4.2.7, 2.4.2.8
   adenine + 5-phospho-alpha-d-ribose 1-diphosphate → amp c10h12n5o7p + diphosphate  (cytosol)
   Genes: Aprt

2. guanine phosphoribosyltransferase, EC 2.4.2.22, 2.4.2.7, 2.4.2.8
   5-phospho-alpha-d-ribose 1-diphosphate + guanine → diphosphate + gmp c10h12n5o8p  (cytosol)
   Genes: Hprt1

3. hypoxanthine phosphoribosyltransferase (Hypoxanthine), EC 2.4.2.8
   5-phospho-alpha-d-ribose 1-diphosphate + hypoxanthine → diphosphate + imp c10h11n4o8p  (cytosol)
   Genes: Hprt1